A KEGG organism pathway
Organism: Alpha proteobacterium HIMB59 (Prokaryotes > Bacteria > Alphaproteobacteria > unclassified Pelagibacteraceae)
The steps and any description are KEGG's general ones. This genome's genes are matched to them by orthology.

Reactions
  1-Acyl-sn-glycerol 3-phosphate => Phosphatidate. Phosphatidate + CoA <=> 1-Acyl-sn-glycerol 3-phosphate + Acyl-CoA (R02241, EC 2.3.1.51). Catalysed by 1-acyl-sn-glycerol-3-phosphate acyltransferase: HIMB59_00007180.
  Glycerol => sn-Glycerol 3-phosphate. ATP + Glycerol <=> ADP + sn-Glycerol 3-phosphate (R00847, EC 2.7.1.30). Catalysed by glycerol kinase: HIMB59_00002600, HIMB59_00006550.
  Acyl phosphate + sn-Glycerol 3-phosphate => 1-Acyl-sn-glycerol 3-phosphate. Acyl phosphate + sn-Glycerol 3-phosphate <=> 1-Acyl-sn-glycerol 3-phosphate + Orthophosphate (R12241, EC 2.3.1.275). Catalysed by acyl phosphate:glycerol-3-phosphate acyltransferase: HIMB59_00014280.
  1,2-Diacyl-sn-glycerol => Phosphatidate. ATP + 1,2-Diacyl-sn-glycerol <=> ADP + Phosphatidate (R02240, EC 2.7.1.107). Catalysed by diacylglycerol kinase (ATP): HIMB59_00004640.
  1,2-Diacyl-sn-glycerol => 1,2-Diacyl-3-alpha-D-glucosyl-sn-glycerol. UDP-glucose + 1,2-Diacyl-sn-glycerol <=> UDP + 1,2-Diacyl-3-alpha-D-glucosyl-sn-glycerol (R10850, EC 2.4.1.337). Catalysed by 1,2-diacylglycerol 3-alpha-glucosyltransferase/glucuronosyltransferase: HIMB59_00004680.
  Glycerone => Glycerone phosphate. Phosphoenolpyruvate + Glycerone <=> Pyruvate + Glycerone phosphate (R01012, EC 2.7.1.121). Catalysed by phosphoenolpyruvate---glycerone phosphotransferase subunit DhaK: HIMB59_00006980; phosphoenolpyruvate---glycerone phosphotransferase subunit DhaL: HIMB59_00006970.
  D-Glyceraldehyde <=> D-Glycerate. D-Glyceraldehyde + NAD+ + H2O <=> D-Glycerate + NADH + H+ (R01752, EC 1.2.1.3). Catalysed by aldehyde dehydrogenase (NAD+): HIMB59_00011230.
  D-Glycerate => 3-Phospho-D-glycerate. ATP + D-Glycerate <=> ADP + 3-Phospho-D-glycerate (R01514, EC 2.7.1.31). Catalysed by D-glycerate 3-kinase: HIMB59_00001200.
  Acyl-[acyl-carrier protein] => Acyl phosphate. Acyl-[acyl-carrier protein] + Orthophosphate <=> Acyl phosphate + Acyl-carrier protein (R12240, EC 2.3.1.274). Catalysed by phosphate acyltransferase: HIMB59_00014020.

Name of this pathway: Glycerolipid metabolism - Alpha proteobacterium HIMB59
KEGG pathway apc00561
Class: Metabolism > Lipid metabolism
